# Alanine, aspartate and glutamate metabolism - Sphingopyxis sp. MG
KEGG pathway spho00250
Organism: Sphingopyxis sp. MG (Prokaryotes > Bacteria > Alphaproteobacteria > Sphingopyxis)
Projected from a reference pathway through KEGG orthologs, so not all of it need apply to this organism.
Class: Metabolism > Amino acid metabolism

## GABA (gamma-Aminobutyrate) shunt (module M00027, partly present)
(1) L-Glutamate => 4-Aminobutanoate. Reaction R00261. No gene is listed for this step.
(2) 4-Aminobutanoate <=> Succinate semialdehyde. 4-Aminobutanoate + 2-Oxoglutarate <=> Succinate semialdehyde + L-Glutamate (R01648, EC 2.6.1.19). Catalysed by 4-aminobutyrate aminotransferase / (S)-3-amino-2-methylpropionate transaminase / 5-aminovalerate transaminase: gabT (C3E99_11235).
(3) Succinate semialdehyde => Succinate. Succinate semialdehyde + NAD+ + H2O <=> Succinate + NADH + H+ (R00713, EC 1.2.1.16). Catalysed by succinate-semialdehyde dehydrogenase / glutarate-semialdehyde dehydrogenase: gabD (C3E99_11230), C3E99_11495. Alternatively: Succinate semialdehyde + NADP+ + H2O <=> Succinate + NADPH + H+ (R00714, EC 1.2.1.16, 1.2.1.79). Catalysed by succinate-semialdehyde dehydrogenase / glutarate-semialdehyde dehydrogenase: gabD, C3E99_11495.

## Further reactions
L-Glutamate <=> Ammonia + 2-Oxoglutarate. L-Glutamate + NAD+ + H2O <=> 2-Oxoglutarate + Ammonia + NADH + H+ (R00243, EC 1.4.1.2). Catalysed by glutamate dehydrogenase: C3E99_14170.
L-Glutamate <=> Ammonia + 2-Oxoglutarate. L-Glutamate + NADP+ + H2O <=> 2-Oxoglutarate + Ammonia + NADPH + H+ (R00248, EC 1.4.1.13, 1.4.1.4). Catalysed by glutamate dehydrogenase (NADP+): C3E99_09175; glutamate synthase (NADPH) large chain: C3E99_04370; glutamate synthase (NADPH) small chain: C3E99_04380.
L-Glutamine + 2-Oxoglutarate => L-Glutamate. 2 L-Glutamate + NADP+ <=> L-Glutamine + 2-Oxoglutarate + NADPH + H+ (R00114, EC 1.4.1.13). Catalysed by glutamate synthase (NADPH) large chain: C3E99_04370; glutamate synthase (NADPH) small chain: C3E99_04380.
L-Glutamate => L-Glutamine. ATP + L-Glutamate + Ammonia <=> ADP + Orthophosphate + L-Glutamine (R00253, EC 6.3.1.2). Catalysed by glutamine synthetase: glnA (C3E99_12090).
L-Glutamine => Ammonia + L-Glutamate. L-Glutamine + H2O <=> L-Glutamate + Ammonia (R00256, EC 3.5.1.2, 6.3.5.5). Catalysed by carbamoyl-phosphate synthase large subunit: C3E99_11075; carbamoyl-phosphate synthase small subunit: C3E99_11080; phosphoribosylformylglycinamidine synthase subunit PurQ / glutaminase: C3E99_00390.
L-Glutamine => Carbamoyl phosphate. 2 ATP + L-Glutamine + HCO3- + H2O <=> 2 ADP + Orthophosphate + L-Glutamate + Carbamoyl phosphate (R00575, EC 6.3.5.5). Catalysed by carbamoyl-phosphate synthase large subunit: C3E99_11075; carbamoyl-phosphate synthase small subunit: C3E99_11080.
L-Glutamine => D-Glucosamine 6-phosphate. L-Glutamine + D-Fructose 6-phosphate <=> L-Glutamate + D-Glucosamine 6-phosphate (R00768, EC 2.6.1.16). Catalysed by glutamine---fructose-6-phosphate transaminase (isomerizing): glmS (C3E99_08475).
L-Glutamine => 5-Phosphoribosylamine. 5-Phosphoribosylamine + Diphosphate + L-Glutamate <=> L-Glutamine + 5-Phospho-alpha-D-ribose 1-diphosphate + H2O (R01072, EC 2.4.2.14). Catalysed by amidophosphoribosyltransferase: C3E99_07340.
(S)-1-Pyrroline-5-carboxylate <=> L-Glutamate. (S)-1-Pyrroline-5-carboxylate + NAD+ + 2 H2O <=> L-Glutamate + NADH + H+ (R00707, EC 1.2.1.88). Catalysed by RHH-type transcriptional regulator, proline utilization regulon repressor / proline dehydrogenase / delta 1-pyrroline-5-carboxylate dehydrogenase: C3E99_16285.
(S)-1-Pyrroline-5-carboxylate <=> L-Glutamate. (S)-1-Pyrroline-5-carboxylate + NADP+ + 2 H2O <=> L-Glutamate + NADPH + H+ (R00708, EC 1.2.1.88). Catalysed by RHH-type transcriptional regulator, proline utilization regulon repressor / proline dehydrogenase / delta 1-pyrroline-5-carboxylate dehydrogenase: C3E99_16285.
Pyruvate => L-Alanine. L-Alanine + NAD+ + H2O <=> Pyruvate + Ammonia + NADH + H+ (R00396, EC 1.4.1.1). Catalysed by alanine dehydrogenase: ald (C3E99_11620).
L-Aspartate <=> Oxaloacetate. L-Aspartate + 2-Oxoglutarate <=> Oxaloacetate + L-Glutamate (R00355, EC 2.6.1.1). Catalysed by aspartate aminotransferase: C3E99_00530, C3E99_11960.
L-Aspartate => Oxaloacetate. L-Aspartate + H2O + Oxygen <=> Oxaloacetate + Ammonia + Hydrogen peroxide (R00357, EC 1.4.3.16). Catalysed by L-aspartate oxidase: C3E99_16560.
L-Asparagine => L-Aspartate. L-Asparagine + H2O <=> L-Aspartate + Ammonia (R00485, EC 3.5.1.1). Catalysed by L-asparaginase: C3E99_10575; L-asparaginase / beta-aspartyl-peptidase: C3E99_13735.
L-Aspartate <=> D-Aspartate (R00491, EC 5.1.1.13). Catalysed by aspartate racemase: C3E99_08555.
L-Aspartate <=> L-Asparagine. ATP + L-Aspartate + L-Glutamine + H2O <=> AMP + Diphosphate + L-Asparagine + L-Glutamate (R00578, EC 6.3.5.4). Catalysed by asparagine synthase (glutamine-hydrolysing): C3E99_05255, C3E99_06930.
L-Aspartate => N6-(1,2-Dicarboxyethyl)-AMP. GTP + IMP + L-Aspartate <=> GDP + Orthophosphate + N6-(1,2-Dicarboxyethyl)-AMP (R01135, EC 6.3.4.4). Catalysed by adenylosuccinate synthase: C3E99_03180.
N6-(1,2-Dicarboxyethyl)-AMP => Fumarate. N6-(1,2-Dicarboxyethyl)-AMP <=> Fumarate + AMP (R01083, EC 4.3.2.2). Catalysed by adenylosuccinate lyase: C3E99_07605.
L-Aspartate => N-Carbamoyl-L-aspartate. Carbamoyl phosphate + L-Aspartate <=> Orthophosphate + N-Carbamoyl-L-aspartate (R01397, EC 2.1.3.2). Catalysed by aspartate carbamoyltransferase catalytic subunit: pyrB (C3E99_05865).
L-Aspartate => N-(L-Arginino)succinate. ATP + L-Citrulline + L-Aspartate <=> AMP + Diphosphate + N-(L-Arginino)succinate (R01954, EC 6.3.4.5). Catalysed by argininosuccinate synthase: C3E99_02870.
N-(L-Arginino)succinate => Fumarate. N-(L-Arginino)succinate <=> Fumarate + L-Arginine (R01086, EC 4.3.2.1). Catalysed by argininosuccinate lyase: argH (C3E99_12485).
